One subsystem of 1354301.0 (lanl/friendlyNets), a genome-scale metabolic model of Clostridium sp. BL8: 10 reactions and 6 genes.
The model file names no subsystems; reactions are grouped by the subsystem or pathway that their identifiers have in BiGG, VMH, KEGG or MetaCyc, so a group may be only a fragment of its pathway.

1. CoA:apo-[acyl-carrier-protein] pantetheinephosphotransferase, EC 2.7.8.-, 2.7.8.7
   apo-ACP + CoA <=> Adenosine 3-5-bisphosphate + ACP  (cytosol)
   Genes: EQB89381.1

2. ATP:pantothenate 4'-phosphotransferase, EC 2.7.1.33
   PAN + ATP => ADP + H+ + 4-phosphopantothenate  (cytosol)
   Genes: EQB89022.1

3. (R)-4'-Phosphopantothenate:L-cysteine ligase, EC 6.3.2.5
   CTP + L-Cysteine + 4-phosphopantothenate => (R)-4'-Phosphopantothenoyl-L-cysteine + PPi + CMP + 2 H+  (cytosol)
   Genes: EQB86830.1

4. N-[(R)-4'-Phosphopantothenoyl]-L-cysteine carboxy-lyase, EC 4.1.1.36
   H+ + (R)-4'-Phosphopantothenoyl-L-cysteine => CO2 + Phosphopantetheine  (cytosol)
   Genes: EQB86830.1

5. ATP:pantetheine-4'-phosphate adenylyltransferase, EC 2.7.7.3
   Phosphopantetheine + ATP => PPi + Dephospho-CoA  (cytosol)
   Genes: EQB86848.1

6. ATP:dephospho-CoA 3'-phosphotransferase, EC 2.7.1.24
   Dephospho-CoA + ATP => ADP + CoA + H+  (cytosol)
   Genes: EQB86554.1

7. (R)-4'-Phosphopantothenate:L-cysteine ligase, EC 6.3.2.5, 6.3.2.51
   ATP + L-Cysteine + 4-phosphopantothenate => PPi + AMP + 2 H+ + (R)-4'-Phosphopantothenoyl-L-cysteine  (cytosol)
   Genes: EQB86830.1

8. ATP:pantothenate 4'-phosphotransferase, EC 2.7.1.33
   N-Pantothenoylcysteine + ATP => ADP + H+ + (R)-4'-Phosphopantothenoyl-L-cysteine  (cytosol)
   Genes: EQB89022.1

9. 5,10-Methylenetetrahydrofolate:3-methyl-2-oxobutanoate hydroxymethyltransferase, EC 2.1.2.11
   H2O + 3-Methyl-2-oxobutanoate + 5-10-Methylenetetrahydrofolate <=> 2-Dehydropantoate + Tetrahydrofolate  (cytosol)
   Genes: EQB88760.1

10. ATP:pantothenate 4'-phosphotransferase, EC 2.7.1.33, 2.7.1.34
   Pantetheine + ATP => ADP + H+ + Phosphopantetheine  (cytosol)
   Genes: EQB89022.1

Subsystem: Pantothenate and CoA biosynthesis